AGORA2 Bacillus cereus HuA2 1: Pyrimidine catabolism
Organism: Bacillus cereus HuA2 1
21 reactions and 33 genes.

reaction | equation | compartment | EC | gene rule | PMID
2DOHMC5DPT: ATP:2-deoxy-5-hydroxymethylcytidine-5-diphosphate phosphotransferase | 2-Deoxy-5-hydroxymethylcytidine-5-diphosphate + ATP <=> 2-Deoxy-5-hydroxymethylcytidine-5-triphosphate + ADP | cytosol | - | WP_000415879.1 | -
CSND: Cytosine Deaminase | cytosine + Water + proton => Ammonium + uracil | cytosol | 3.5.4.1 | IG3_RS20240 | -
PYNP2r: Pyrimidine-Nucleoside Phosphorylase (Uracil) | hydrogenphosphate + Uridine <=> alpha-D-Ribose 1-phosphate + uracil | cytosol | 2.4.2.2, 2.4.2.3 | IG3_RS18195 or IG3_RS06425 or WP_002086256.1 or WP_002067030.1 | -
PYNP1r: pyrimidine nucleoside phosphorylase cytosine | cytosine + alpha-D-Ribose 1-phosphate <=> Cytidine + hydrogenphosphate | cytosol | 2.4.2.2 | WP_002086256.1 or WP_002067030.1 or IG3_RS06425 or IG3_RS18195 | -
CYTD: Cytidine Deaminase | Cytidine + Water + proton => Ammonium + Uridine | cytosol | 3.5.4.5 | (WP_000358532.1 or IG3_RS06430 or IG3_RS19310 or WP_002015184.1) or IG3_RS18715 | -
DCTPAH: dCTP aminohydrolase (dUMP-forming) | dCTP + 2 Water => dUMP + Ammonium + Diphosphate | cytosol | - | IG3_RS19310 or IG3_RS06430 or WP_002015184.1 or WP_000358532.1 | -
NTD1: 5-Nucleotidase (dUMP) | dUMP + Water => Deoxyuridine + hydrogenphosphate | cytosol | 3.1.3.5, 3.1.3.89 | IG3_RS02215 or IG3_RS18270 | -
DHORDnad: NAD dependent dihydoorotic acid dehydrogenase | (S)-dihydroorotate + Nicotinamide adenine dinucleotide => proton + Nicotinamide adenine dinucleotide - reduced + Orotate | cytosol | - | 1053201.3.3492_11.peg or 1053201.3.3493_10.peg | -
DHPM1: Dihydropyrimidinase (5, 6-Dihydrouracil) | 5,6-dihydrouracil + Water => N-carbamoyl-beta-alaninate + proton | cytosol | 3.5.2.2 | IG3_RS02330 or IG3_RS08425 or IG3_RS10455 or IG3_RS14610 or IG3_RS30500 | -
DUTPDP: DUTP Diphosphatase | dUTP + Water => dUMP + proton + Diphosphate | cytosol | 3.6.1.-, 3.6.1.23, 3.6.1.9 | IG3_RS00750 or WP_002204059.1 or WP_002139374.1 or IG3_RS10550 or WP_002136419.1 or IG3_RS04100 or IG3_RS27385 or WP_002086752.1 or WP_002085252.1 | -
MCSNAH1r: 5-Methylcytosine aminohydrolase | 5-Methylcytosine + Water + proton => Ammonium + Thymine | cytosol | 3.5.4.1 | IG3_RS20240 | -
r0330: 5, 6-Dihydrothymine:NAD+ Oxidoreductase | proton + Nicotinamide adenine dinucleotide - reduced + Thymine => 5,6-dihydrothymine + Nicotinamide adenine dinucleotide | cytosol | 1.3.1.1 | WP_002136933.1 or IG3_RS12215 | -
DHPM2: Dihydropyrimidinase (Dihydrothymine) | 5,6-dihydrothymine + Water => 3-Ureidoisobutyrate + proton | cytosol | 3.5.2.2 | IG3_RS14610 or IG3_RS30500 or IG3_RS02330 or IG3_RS08425 or IG3_RS10455 | -
NTD2: 5-Nucleotidase (UMP) | Water + UMP => hydrogenphosphate + Uridine | cytosol | 3.1.3.5 | IG3_RS02215 or IG3_RS18270 | -
NTD4: 5-Nucleotidase (CMP) | CMP + Water => Cytidine + hydrogenphosphate | cytosol | 3.1.3.5, 3.1.3.91 | IG3_RS18270 or IG3_RS02215 | -
NTD5: 5-Nucleotidase (dTMP) | dTMP + Water => hydrogenphosphate + Thymidine | cytosol | 3.1.3.35, 3.1.3.5, 3.1.3.89 | IG3_RS02215 or IG3_RS18270 | -
r0236: 5, 6-Dihydrouracil:NAD+ Oxidoreductase | 5,6-dihydrouracil + Nicotinamide adenine dinucleotide => proton + Nicotinamide adenine dinucleotide - reduced + uracil | cytosol | 1.3.1.1 | WP_002136933.1 or IG3_RS12215 | -
DCMPDAi: dCMP deaminase irreversible | dCMP + Water + proton => dUMP + Ammonium | cytosol | - | IG3_RS19435 | -
DCYTD: Deoxycytidine Deaminase | Deoxycytidine + Water + proton => Deoxyuridine + Ammonium | cytosol | 3.5.4.5 | (WP_002015184.1 or IG3_RS06430 or IG3_RS19310 or WP_000358532.1) or IG3_RS18715 | -
NTD3: 5-Nucleotidase (dCMP) | dCMP + Water => Deoxycytidine + hydrogenphosphate | cytosol | 3.1.3.5, 3.1.3.89 | IG3_RS18270 or IG3_RS02215 | -
r0377: ATP:Deoxycitidine 5-Phosphotransferase | ATP + Deoxycytidine => ADP + dCMP + proton | cytosol | 2.7.1.74 | WP_002138897.1 | -

Genes: WP_000415879.1, IG3_RS20240, WP_000358532.1, IG3_RS06430, IG3_RS19310, WP_002015184.1, IG3_RS18715, IG3_RS19435, 1053201.3.3492_11.peg, 1053201.3.3493_10.peg, IG3_RS02330, IG3_RS08425, IG3_RS10455, IG3_RS14610, IG3_RS30500, IG3_RS00750, WP_002204059.1, WP_002139374.1, IG3_RS10550, WP_002136419.1, IG3_RS04100, IG3_RS27385, WP_002086752.1, WP_002085252.1, IG3_RS02215, IG3_RS18270, WP_002086256.1, WP_002067030.1, IG3_RS06425, IG3_RS18195, WP_002136933.1, IG3_RS12215, WP_002138897.1